EMBL GEMs Catenibacterium mitsuokai DSM 15897: PHAs Metabolism
Organism: Catenibacterium mitsuokai DSM 15897
4 reactions.
The model file names no subsystems; reactions are grouped by the subsystem or pathway that their identifiers have in BiGG, VMH, KEGG or MetaCyc, so a group may be only a fragment of its pathway.

reaction | equation | compartment | EC | gene rule | PMID
3HAACOAT120: 3 Hydroxyacyl ACPCoA Transacylase | (R)-3-Hydroxydodecanoyl-[acyl-carrier protein] + CoA ⇌ Acyl carrier protein + (R)-3-Hydroxydodecanoyl-CoA | cytosol | - | - | -
3HAACOAT60: 3 Hydroxyacyl ACPCoA Transacylase | (R)-3-Hydroxyhexanoyl-[acyl-carrier protein] + CoA ⇌ Acyl carrier protein + (R)-Hydroxyhexanoyl-CoA | cytosol | - | - | -
RHACOAR60: 3R  3 Hydroxyacyl CoANADP oxidoreductase | 3-Oxohexanoyl-CoA + H+ + NADPH ⇌ NADP+ + (R)-Hydroxyhexanoyl-CoA | cytosol | 1.1.1.36 | - | -
RHACOAR120: R  Hydroxyacyl CoANADP oxidoreductase | 3-Oxododecanoyl-CoA + H+ + NADPH ⇌ NADP+ + (R)-3-Hydroxydodecanoyl-CoA | cytosol | - | - | -